Translation in Lactococcus cremoris subsp. cremoris MG1363 (part 22 of 52)
Subsystem of pcLactis_Model (pcLactis), a genome-scale metabolic model of Lactococcus cremoris subsp. cremoris MG1363. It holds 2300 reactions and 6 genes.

reaction | equation | compartment | EC | gene rule | PMID
R_translation_elongation_TU1G1R_2026_llmg_1679 | 20 A_charged_in_tRNA_Ala_GCA_elongated + 9 A_charged_in_tRNA_Ala_GCC_elongated + 8 A_charged_in_tRNA_Ala_GCG_elongated + 24 A_charged_in_tRNA_Ala_GCU_elongated + 8 D_charged_in_tRNA_Asp_GAC_elongated + 33 D_charged_in_tRNA_Asp_GAU_elongated + 27 E_charged_in_tRNA_Glu_GAA_elongated + 8 E_charged_in_tRNA_Glu_GAG_elongated + 5 F_charged_in_tRNA_Phe_UUC_elongated + 26 F_charged_in_tRNA_Phe_UUU_elongated + 22 G_charged_in_tRNA_Gly_GGA_elongated + 3 G_charged_in_tRNA_Gly_GGC_elongated + 7 G_charged_in_tRNA_Gly_GGG_elongated + 29 G_charged_in_tRNA_Gly_GGU_elongated + H_charged_in_tRNA_His_CAC_elongated + 3 H_charged_in_tRNA_His_CAU_elongated + 4 I_charged_in_tRNA_Ile_AUA_elongated + 5 I_charged_in_tRNA_Ile_AUC_elongated + 31 I_charged_in_tRNA_Ile_AUU_elongated + 47 K_charged_in_tRNA_Lys_AAA_elongated + 13 K_charged_in_tRNA_Lys_AAG_elongated + 3 L_charged_in_tRNA_Leu_CUA_elongated + 3 L_charged_in_tRNA_Leu_CUC_elongated + 2 L_charged_in_tRNA_Leu_CUG_elongated + 19 L_charged_in_tRNA_Leu_CUU_elongated + 19 L_charged_in_tRNA_Leu_UUA_elongated + 11 L_charged_in_tRNA_Leu_UUG_elongated + 18 charged_in_tRNA_Met_AUG_elongated + 9 N_charged_in_tRNA_Asn_AAC_elongated + 36 N_charged_in_tRNA_Asn_AAU_elongated + 9 P_charged_in_tRNA_Pro_CCA_elongated + 3 P_charged_in_tRNA_Pro_CCC_elongated + 5 P_charged_in_tRNA_Pro_CCG_elongated + 11 P_charged_in_tRNA_Pro_CCU_elongated + 30 Q_charged_in_tRNA_Gln_CAA_elongated + 7 Q_charged_in_tRNA_Gln_CAG_elongated + 6 R_charged_in_tRNA_Arg_AGA_elongated + 4 R_charged_in_tRNA_Arg_CGA_elongated + 4 R_charged_in_tRNA_Arg_CGG_elongated + 10 R_charged_in_tRNA_Arg_CGU_elongated + 4 S_charged_in_tRNA_Ser_AGC_elongated + 20 S_charged_in_tRNA_Ser_AGU_elongated + 18 S_charged_in_tRNA_Ser_UCA_elongated + 2 S_charged_in_tRNA_Ser_UCC_elongated + 14 S_charged_in_tRNA_Ser_UCU_elongated + 21 T_charged_in_tRNA_Thr_ACA_elongated + 9 T_charged_in_tRNA_Thr_ACC_elongated + 19 T_charged_in_tRNA_Thr_ACG_elongated + 23 T_charged_in_tRNA_Thr_ACU_elongated + 15 V_charged_in_tRNA_Val_GUA_elongated + 14 V_charged_in_tRNA_Val_GUC_elongated + 6 V_charged_in_tRNA_Val_GUG_elongated + 20 V_charged_in_tRNA_Val_GUU_elongated + 9 W_charged_in_tRNA_Trp_UGG_elongated + 6 Y_charged_in_tRNA_Tyr_UAC_elongated + 22 Y_charged_in_tRNA_Tyr_UAU_elongated + TU1G1R_2026_llmg_1679_initiated => 764 H2O + TU1G1R_2026_llmg_1679_elongated | cytosol | - | ribosome_70S_c | -
R_translation_termination_TU1G1R_2026_llmg_1679 | H2O + GTP C10H12N5O14P3 + TU1G1R_2026_llmg_1679_elongated => H+ + Phosphate + GDP C10H12N5O11P2 + llmg_1679_nascent | cytosol | - | RFRrf_UAA_UAG_Enzyme_c | -
R_translation_elongation_TU1G1R_2028_llmg_1681 | 12 A_charged_in_tRNA_Ala_GCA_elongated + 3 A_charged_in_tRNA_Ala_GCC_elongated + 3 A_charged_in_tRNA_Ala_GCG_elongated + 7 A_charged_in_tRNA_Ala_GCU_elongated + 6 D_charged_in_tRNA_Asp_GAC_elongated + 15 D_charged_in_tRNA_Asp_GAU_elongated + 21 E_charged_in_tRNA_Glu_GAA_elongated + 7 E_charged_in_tRNA_Glu_GAG_elongated + 5 F_charged_in_tRNA_Phe_UUC_elongated + 7 F_charged_in_tRNA_Phe_UUU_elongated + 5 G_charged_in_tRNA_Gly_GGA_elongated + 2 G_charged_in_tRNA_Gly_GGC_elongated + 2 G_charged_in_tRNA_Gly_GGG_elongated + 4 G_charged_in_tRNA_Gly_GGU_elongated + H_charged_in_tRNA_His_CAC_elongated + 7 H_charged_in_tRNA_His_CAU_elongated + 6 I_charged_in_tRNA_Ile_AUA_elongated + 2 I_charged_in_tRNA_Ile_AUC_elongated + 14 I_charged_in_tRNA_Ile_AUU_elongated + 26 K_charged_in_tRNA_Lys_AAA_elongated + 6 K_charged_in_tRNA_Lys_AAG_elongated + 7 L_charged_in_tRNA_Leu_CUA_elongated + 2 L_charged_in_tRNA_Leu_CUC_elongated + 2 L_charged_in_tRNA_Leu_CUG_elongated + 10 L_charged_in_tRNA_Leu_CUU_elongated + 9 L_charged_in_tRNA_Leu_UUA_elongated + 5 L_charged_in_tRNA_Leu_UUG_elongated + 5 charged_in_tRNA_Met_AUG_elongated + N_charged_in_tRNA_Asn_AAC_elongated + 9 N_charged_in_tRNA_Asn_AAU_elongated + 5 P_charged_in_tRNA_Pro_CCA_elongated + P_charged_in_tRNA_Pro_CCC_elongated + P_charged_in_tRNA_Pro_CCG_elongated + 4 P_charged_in_tRNA_Pro_CCU_elongated + 10 Q_charged_in_tRNA_Gln_CAA_elongated + 3 Q_charged_in_tRNA_Gln_CAG_elongated + 2 R_charged_in_tRNA_Arg_AGA_elongated + 7 R_charged_in_tRNA_Arg_CGA_elongated + R_charged_in_tRNA_Arg_CGC_elongated + 7 R_charged_in_tRNA_Arg_CGU_elongated + S_charged_in_tRNA_Ser_AGC_elongated + 10 S_charged_in_tRNA_Ser_AGU_elongated + 3 S_charged_in_tRNA_Ser_UCA_elongated + 3 S_charged_in_tRNA_Ser_UCG_elongated + 5 S_charged_in_tRNA_Ser_UCU_elongated + 9 T_charged_in_tRNA_Thr_ACA_elongated + T_charged_in_tRNA_Thr_ACC_elongated + T_charged_in_tRNA_Thr_ACG_elongated + 4 T_charged_in_tRNA_Thr_ACU_elongated + 5 V_charged_in_tRNA_Val_GUA_elongated + 4 V_charged_in_tRNA_Val_GUC_elongated + 2 V_charged_in_tRNA_Val_GUG_elongated + 6 V_charged_in_tRNA_Val_GUU_elongated + 10 Y_charged_in_tRNA_Tyr_UAU_elongated + TU1G1R_2028_llmg_1681_initiated => 316 H2O + TU1G1R_2028_llmg_1681_elongated | cytosol | - | ribosome_70S_c | -
R_translation_termination_TU1G1R_2028_llmg_1681 | H2O + GTP C10H12N5O14P3 + TU1G1R_2028_llmg_1681_elongated => H+ + Phosphate + GDP C10H12N5O11P2 + llmg_1681_nascent | cytosol | - | RFRrf_UAA_UAG_Enzyme_c | -
R_translation_elongation_TU1G1R_2040_llmg_1689 | 3 A_charged_in_tRNA_Ala_GCA_elongated + 5 A_charged_in_tRNA_Ala_GCC_elongated + 6 A_charged_in_tRNA_Ala_GCG_elongated + 12 A_charged_in_tRNA_Ala_GCU_elongated + 5 D_charged_in_tRNA_Asp_GAC_elongated + 14 D_charged_in_tRNA_Asp_GAU_elongated + 20 E_charged_in_tRNA_Glu_GAA_elongated + 4 E_charged_in_tRNA_Glu_GAG_elongated + 2 F_charged_in_tRNA_Phe_UUC_elongated + 12 F_charged_in_tRNA_Phe_UUU_elongated + 10 G_charged_in_tRNA_Gly_GGA_elongated + 3 G_charged_in_tRNA_Gly_GGC_elongated + 6 G_charged_in_tRNA_Gly_GGU_elongated + 7 H_charged_in_tRNA_His_CAU_elongated + 3 I_charged_in_tRNA_Ile_AUA_elongated + 2 I_charged_in_tRNA_Ile_AUC_elongated + 13 I_charged_in_tRNA_Ile_AUU_elongated + 13 K_charged_in_tRNA_Lys_AAA_elongated + 7 K_charged_in_tRNA_Lys_AAG_elongated + L_charged_in_tRNA_Leu_CUA_elongated + L_charged_in_tRNA_Leu_CUC_elongated + 5 L_charged_in_tRNA_Leu_CUG_elongated + 7 L_charged_in_tRNA_Leu_CUU_elongated + 16 L_charged_in_tRNA_Leu_UUA_elongated + 11 L_charged_in_tRNA_Leu_UUG_elongated + 5 charged_in_tRNA_Met_AUG_elongated + N_charged_in_tRNA_Asn_AAC_elongated + 4 N_charged_in_tRNA_Asn_AAU_elongated + 2 P_charged_in_tRNA_Pro_CCA_elongated + 5 P_charged_in_tRNA_Pro_CCU_elongated + 9 Q_charged_in_tRNA_Gln_CAA_elongated + Q_charged_in_tRNA_Gln_CAG_elongated + 3 R_charged_in_tRNA_Arg_CGA_elongated + R_charged_in_tRNA_Arg_CGC_elongated + 5 R_charged_in_tRNA_Arg_CGU_elongated + 3 S_charged_in_tRNA_Ser_AGC_elongated + S_charged_in_tRNA_Ser_AGU_elongated + 4 S_charged_in_tRNA_Ser_UCA_elongated + 2 S_charged_in_tRNA_Ser_UCC_elongated + 5 S_charged_in_tRNA_Ser_UCG_elongated + 6 T_charged_in_tRNA_Thr_ACA_elongated + T_charged_in_tRNA_Thr_ACC_elongated + 7 T_charged_in_tRNA_Thr_ACG_elongated + 8 T_charged_in_tRNA_Thr_ACU_elongated + 4 V_charged_in_tRNA_Val_GUA_elongated + V_charged_in_tRNA_Val_GUC_elongated + 4 V_charged_in_tRNA_Val_GUG_elongated + 6 V_charged_in_tRNA_Val_GUU_elongated + 8 Y_charged_in_tRNA_Tyr_UAU_elongated + TU1G1R_2040_llmg_1689_initiated => 284 H2O + TU1G1R_2040_llmg_1689_elongated | cytosol | - | ribosome_70S_c | -
R_translation_termination_TU1G1R_2040_llmg_1689 | H2O + GTP C10H12N5O14P3 + TU1G1R_2040_llmg_1689_elongated => H+ + Phosphate + GDP C10H12N5O11P2 + llmg_1689_nascent | cytosol | - | RFRrf_UAA_UAG_Enzyme_c | -
R_translation_elongation_TU1G1R_2046_llmg_1693 | 12 A_charged_in_tRNA_Ala_GCA_elongated + 2 A_charged_in_tRNA_Ala_GCC_elongated + 5 A_charged_in_tRNA_Ala_GCG_elongated + 6 A_charged_in_tRNA_Ala_GCU_elongated + 4 D_charged_in_tRNA_Asp_GAC_elongated + 14 D_charged_in_tRNA_Asp_GAU_elongated + 18 E_charged_in_tRNA_Glu_GAA_elongated + 4 E_charged_in_tRNA_Glu_GAG_elongated + F_charged_in_tRNA_Phe_UUC_elongated + 3 F_charged_in_tRNA_Phe_UUU_elongated + 9 G_charged_in_tRNA_Gly_GGA_elongated + 4 G_charged_in_tRNA_Gly_GGC_elongated + 2 G_charged_in_tRNA_Gly_GGG_elongated + 7 G_charged_in_tRNA_Gly_GGU_elongated + H_charged_in_tRNA_His_CAC_elongated + 4 H_charged_in_tRNA_His_CAU_elongated + 2 I_charged_in_tRNA_Ile_AUA_elongated + 2 I_charged_in_tRNA_Ile_AUC_elongated + 15 I_charged_in_tRNA_Ile_AUU_elongated + 19 K_charged_in_tRNA_Lys_AAA_elongated + 2 K_charged_in_tRNA_Lys_AAG_elongated + L_charged_in_tRNA_Leu_CUA_elongated + 2 L_charged_in_tRNA_Leu_CUG_elongated + 5 L_charged_in_tRNA_Leu_CUU_elongated + 10 L_charged_in_tRNA_Leu_UUA_elongated + 10 L_charged_in_tRNA_Leu_UUG_elongated + 16 charged_in_tRNA_Met_AUG_elongated + 4 N_charged_in_tRNA_Asn_AAC_elongated + 10 N_charged_in_tRNA_Asn_AAU_elongated + 7 P_charged_in_tRNA_Pro_CCA_elongated + P_charged_in_tRNA_Pro_CCG_elongated + 6 P_charged_in_tRNA_Pro_CCU_elongated + 7 Q_charged_in_tRNA_Gln_CAA_elongated + 2 Q_charged_in_tRNA_Gln_CAG_elongated + 2 R_charged_in_tRNA_Arg_AGA_elongated + 2 R_charged_in_tRNA_Arg_CGA_elongated + R_charged_in_tRNA_Arg_CGG_elongated + 9 R_charged_in_tRNA_Arg_CGU_elongated + 2 S_charged_in_tRNA_Ser_AGC_elongated + 4 S_charged_in_tRNA_Ser_AGU_elongated + 5 S_charged_in_tRNA_Ser_UCA_elongated + S_charged_in_tRNA_Ser_UCG_elongated + 2 S_charged_in_tRNA_Ser_UCU_elongated + 6 T_charged_in_tRNA_Thr_ACA_elongated + T_charged_in_tRNA_Thr_ACC_elongated + 3 T_charged_in_tRNA_Thr_ACG_elongated + 2 T_charged_in_tRNA_Thr_ACU_elongated + 3 V_charged_in_tRNA_Val_GUA_elongated + 7 V_charged_in_tRNA_Val_GUC_elongated + 6 V_charged_in_tRNA_Val_GUG_elongated + 14 V_charged_in_tRNA_Val_GUU_elongated + 3 W_charged_in_tRNA_Trp_UGG_elongated + 4 Y_charged_in_tRNA_Tyr_UAU_elongated + TU1G1R_2046_llmg_1693_initiated => 294 H2O + TU1G1R_2046_llmg_1693_elongated | cytosol | - | ribosome_70S_c | -
R_translation_termination_TU1G1R_2046_llmg_1693 | H2O + GTP C10H12N5O14P3 + TU1G1R_2046_llmg_1693_elongated => H+ + Phosphate + GDP C10H12N5O11P2 + llmg_1693_nascent | cytosol | - | RFRrf_UGA_Enzyme_c | -
R_translation_elongation_TU1G1R_2050_llmg_1699 | 14 A_charged_in_tRNA_Ala_GCA_elongated + 9 A_charged_in_tRNA_Ala_GCC_elongated + 4 A_charged_in_tRNA_Ala_GCG_elongated + 13 A_charged_in_tRNA_Ala_GCU_elongated + 6 D_charged_in_tRNA_Asp_GAC_elongated + 14 D_charged_in_tRNA_Asp_GAU_elongated + 16 E_charged_in_tRNA_Glu_GAA_elongated + 6 E_charged_in_tRNA_Glu_GAG_elongated + 3 F_charged_in_tRNA_Phe_UUC_elongated + 21 F_charged_in_tRNA_Phe_UUU_elongated + 18 G_charged_in_tRNA_Gly_GGA_elongated + 3 G_charged_in_tRNA_Gly_GGC_elongated + 3 G_charged_in_tRNA_Gly_GGG_elongated + 8 G_charged_in_tRNA_Gly_GGU_elongated + 3 H_charged_in_tRNA_His_CAU_elongated + 2 I_charged_in_tRNA_Ile_AUA_elongated + 5 I_charged_in_tRNA_Ile_AUC_elongated + 46 I_charged_in_tRNA_Ile_AUU_elongated + 28 K_charged_in_tRNA_Lys_AAA_elongated + 8 K_charged_in_tRNA_Lys_AAG_elongated + 2 L_charged_in_tRNA_Leu_CUA_elongated + 11 L_charged_in_tRNA_Leu_CUC_elongated + 5 L_charged_in_tRNA_Leu_CUG_elongated + 12 L_charged_in_tRNA_Leu_CUU_elongated + 24 L_charged_in_tRNA_Leu_UUA_elongated + 15 L_charged_in_tRNA_Leu_UUG_elongated + 12 charged_in_tRNA_Met_AUG_elongated + 6 N_charged_in_tRNA_Asn_AAC_elongated + 19 N_charged_in_tRNA_Asn_AAU_elongated + 8 P_charged_in_tRNA_Pro_CCA_elongated + 2 P_charged_in_tRNA_Pro_CCC_elongated + 3 P_charged_in_tRNA_Pro_CCG_elongated + 8 P_charged_in_tRNA_Pro_CCU_elongated + 19 Q_charged_in_tRNA_Gln_CAA_elongated + 4 Q_charged_in_tRNA_Gln_CAG_elongated + 2 R_charged_in_tRNA_Arg_AGA_elongated + R_charged_in_tRNA_Arg_AGG_elongated + 2 R_charged_in_tRNA_Arg_CGA_elongated + 2 R_charged_in_tRNA_Arg_CGC_elongated + R_charged_in_tRNA_Arg_CGG_elongated + 3 R_charged_in_tRNA_Arg_CGU_elongated + 2 S_charged_in_tRNA_Ser_AGC_elongated + 10 S_charged_in_tRNA_Ser_AGU_elongated + 12 S_charged_in_tRNA_Ser_UCA_elongated + S_charged_in_tRNA_Ser_UCC_elongated + 2 S_charged_in_tRNA_Ser_UCG_elongated + 8 S_charged_in_tRNA_Ser_UCU_elongated + 8 T_charged_in_tRNA_Thr_ACA_elongated + 4 T_charged_in_tRNA_Thr_ACC_elongated + 6 T_charged_in_tRNA_Thr_ACG_elongated + 10 T_charged_in_tRNA_Thr_ACU_elongated + 4 V_charged_in_tRNA_Val_GUA_elongated + 6 V_charged_in_tRNA_Val_GUC_elongated + 2 V_charged_in_tRNA_Val_GUG_elongated + 13 V_charged_in_tRNA_Val_GUU_elongated + 2 W_charged_in_tRNA_Trp_UGG_elongated + 4 Y_charged_in_tRNA_Tyr_UAC_elongated + 14 Y_charged_in_tRNA_Tyr_UAU_elongated + TU1G1R_2050_llmg_1699_initiated => 499 H2O + TU1G1R_2050_llmg_1699_elongated | cytosol | - | ribosome_70S_c | -
R_translation_termination_TU1G1R_2050_llmg_1699 | H2O + GTP C10H12N5O14P3 + TU1G1R_2050_llmg_1699_elongated => H+ + Phosphate + GDP C10H12N5O11P2 + llmg_1699_nascent | cytosol | - | RFRrf_UAA_UAG_Enzyme_c | -
R_translation_elongation_TU1G1R_2078_llmg_1720 | 10 A_charged_in_tRNA_Ala_GCA_elongated + 4 A_charged_in_tRNA_Ala_GCC_elongated + A_charged_in_tRNA_Ala_GCG_elongated + 6 A_charged_in_tRNA_Ala_GCU_elongated + 3 D_charged_in_tRNA_Asp_GAC_elongated + 10 D_charged_in_tRNA_Asp_GAU_elongated + 19 E_charged_in_tRNA_Glu_GAA_elongated + 4 E_charged_in_tRNA_Glu_GAG_elongated + F_charged_in_tRNA_Phe_UUC_elongated + 5 F_charged_in_tRNA_Phe_UUU_elongated + 11 G_charged_in_tRNA_Gly_GGA_elongated + 2 G_charged_in_tRNA_Gly_GGC_elongated + 4 G_charged_in_tRNA_Gly_GGG_elongated + 6 G_charged_in_tRNA_Gly_GGU_elongated + H_charged_in_tRNA_His_CAC_elongated + 2 H_charged_in_tRNA_His_CAU_elongated + I_charged_in_tRNA_Ile_AUA_elongated + 2 I_charged_in_tRNA_Ile_AUC_elongated + 18 I_charged_in_tRNA_Ile_AUU_elongated + 9 K_charged_in_tRNA_Lys_AAA_elongated + 5 K_charged_in_tRNA_Lys_AAG_elongated + L_charged_in_tRNA_Leu_CUA_elongated + 3 L_charged_in_tRNA_Leu_CUG_elongated + 3 L_charged_in_tRNA_Leu_CUU_elongated + 13 L_charged_in_tRNA_Leu_UUA_elongated + 3 L_charged_in_tRNA_Leu_UUG_elongated + 3 charged_in_tRNA_Met_AUG_elongated + 2 N_charged_in_tRNA_Asn_AAC_elongated + 9 N_charged_in_tRNA_Asn_AAU_elongated + 3 P_charged_in_tRNA_Pro_CCA_elongated + P_charged_in_tRNA_Pro_CCC_elongated + 2 P_charged_in_tRNA_Pro_CCG_elongated + P_charged_in_tRNA_Pro_CCU_elongated + 5 Q_charged_in_tRNA_Gln_CAA_elongated + 3 Q_charged_in_tRNA_Gln_CAG_elongated + 3 R_charged_in_tRNA_Arg_AGA_elongated + 2 R_charged_in_tRNA_Arg_CGA_elongated + R_charged_in_tRNA_Arg_CGG_elongated + 6 R_charged_in_tRNA_Arg_CGU_elongated + S_charged_in_tRNA_Ser_AGU_elongated + 5 S_charged_in_tRNA_Ser_UCA_elongated + S_charged_in_tRNA_Ser_UCG_elongated + 4 S_charged_in_tRNA_Ser_UCU_elongated + 4 T_charged_in_tRNA_Thr_ACA_elongated + T_charged_in_tRNA_Thr_ACC_elongated + T_charged_in_tRNA_Thr_ACG_elongated + 4 T_charged_in_tRNA_Thr_ACU_elongated + 6 V_charged_in_tRNA_Val_GUA_elongated + 2 V_charged_in_tRNA_Val_GUC_elongated + 2 V_charged_in_tRNA_Val_GUG_elongated + 9 V_charged_in_tRNA_Val_GUU_elongated + W_charged_in_tRNA_Trp_UGG_elongated + 8 Y_charged_in_tRNA_Tyr_UAU_elongated + TU1G1R_2078_llmg_1720_initiated => 237 H2O + TU1G1R_2078_llmg_1720_elongated | cytosol | - | ribosome_70S_c | -
R_translation_termination_TU1G1R_2078_llmg_1720 | H2O + GTP C10H12N5O14P3 + TU1G1R_2078_llmg_1720_elongated => H+ + Phosphate + GDP C10H12N5O11P2 + llmg_1720_nascent | cytosol | - | RFRrf_UAA_UAG_Enzyme_c | -
R_translation_elongation_TU1G1R_2086_llmg_1724 | 8 A_charged_in_tRNA_Ala_GCA_elongated + 2 A_charged_in_tRNA_Ala_GCC_elongated + 2 A_charged_in_tRNA_Ala_GCG_elongated + 18 A_charged_in_tRNA_Ala_GCU_elongated + 14 D_charged_in_tRNA_Asp_GAC_elongated + 14 D_charged_in_tRNA_Asp_GAU_elongated + 42 E_charged_in_tRNA_Glu_GAA_elongated + 7 F_charged_in_tRNA_Phe_UUC_elongated + 7 F_charged_in_tRNA_Phe_UUU_elongated + 7 G_charged_in_tRNA_Gly_GGA_elongated + 9 G_charged_in_tRNA_Gly_GGC_elongated + G_charged_in_tRNA_Gly_GGG_elongated + 16 G_charged_in_tRNA_Gly_GGU_elongated + 3 H_charged_in_tRNA_His_CAC_elongated + 15 I_charged_in_tRNA_Ile_AUC_elongated + 7 I_charged_in_tRNA_Ile_AUU_elongated + 30 K_charged_in_tRNA_Lys_AAA_elongated + 3 K_charged_in_tRNA_Lys_AAG_elongated + L_charged_in_tRNA_Leu_CUA_elongated + 3 L_charged_in_tRNA_Leu_CUC_elongated + 22 L_charged_in_tRNA_Leu_CUU_elongated + L_charged_in_tRNA_Leu_UUA_elongated + 8 L_charged_in_tRNA_Leu_UUG_elongated + 2 charged_in_tRNA_Met_AUG_elongated + 14 N_charged_in_tRNA_Asn_AAC_elongated + 3 N_charged_in_tRNA_Asn_AAU_elongated + 10 P_charged_in_tRNA_Pro_CCA_elongated + 7 P_charged_in_tRNA_Pro_CCU_elongated + 10 Q_charged_in_tRNA_Gln_CAA_elongated + 6 R_charged_in_tRNA_Arg_CGC_elongated + 16 R_charged_in_tRNA_Arg_CGU_elongated + 3 S_charged_in_tRNA_Ser_AGC_elongated + 15 S_charged_in_tRNA_Ser_UCA_elongated + 3 S_charged_in_tRNA_Ser_UCU_elongated + 8 T_charged_in_tRNA_Thr_ACA_elongated + 10 T_charged_in_tRNA_Thr_ACU_elongated + 8 V_charged_in_tRNA_Val_GUA_elongated + 5 V_charged_in_tRNA_Val_GUC_elongated + 2 V_charged_in_tRNA_Val_GUG_elongated + 37 V_charged_in_tRNA_Val_GUU_elongated + 3 W_charged_in_tRNA_Trp_UGG_elongated + 2 Y_charged_in_tRNA_Tyr_UAC_elongated + 3 Y_charged_in_tRNA_Tyr_UAU_elongated + TU1G1R_2086_llmg_1724_initiated => 407 H2O + TU1G1R_2086_llmg_1724_elongated | cytosol | - | ribosome_70S_c | -
R_translation_termination_TU1G1R_2086_llmg_1724 | H2O + GTP C10H12N5O14P3 + TU1G1R_2086_llmg_1724_elongated => H+ + Phosphate + GDP C10H12N5O11P2 + llmg_1724_nascent | cytosol | - | RFRrf_UAA_UAG_Enzyme_c | -
R_translation_elongation_TU1G1R_2098_llmg_1733 | 5 A_charged_in_tRNA_Ala_GCA_elongated + 2 A_charged_in_tRNA_Ala_GCC_elongated + 2 A_charged_in_tRNA_Ala_GCG_elongated + 9 A_charged_in_tRNA_Ala_GCU_elongated + 2 D_charged_in_tRNA_Asp_GAC_elongated + 8 D_charged_in_tRNA_Asp_GAU_elongated + 17 E_charged_in_tRNA_Glu_GAA_elongated + 2 E_charged_in_tRNA_Glu_GAG_elongated + 2 F_charged_in_tRNA_Phe_UUC_elongated + 6 F_charged_in_tRNA_Phe_UUU_elongated + 7 G_charged_in_tRNA_Gly_GGA_elongated + 2 G_charged_in_tRNA_Gly_GGG_elongated + 10 G_charged_in_tRNA_Gly_GGU_elongated + 2 H_charged_in_tRNA_His_CAC_elongated + 6 H_charged_in_tRNA_His_CAU_elongated + I_charged_in_tRNA_Ile_AUA_elongated + 5 I_charged_in_tRNA_Ile_AUC_elongated + 17 I_charged_in_tRNA_Ile_AUU_elongated + 9 K_charged_in_tRNA_Lys_AAA_elongated + 2 K_charged_in_tRNA_Lys_AAG_elongated + L_charged_in_tRNA_Leu_CUG_elongated + 6 L_charged_in_tRNA_Leu_CUU_elongated + 4 L_charged_in_tRNA_Leu_UUA_elongated + 3 L_charged_in_tRNA_Leu_UUG_elongated + 10 charged_in_tRNA_Met_AUG_elongated + 8 N_charged_in_tRNA_Asn_AAU_elongated + 7 P_charged_in_tRNA_Pro_CCA_elongated + P_charged_in_tRNA_Pro_CCC_elongated + P_charged_in_tRNA_Pro_CCG_elongated + 3 P_charged_in_tRNA_Pro_CCU_elongated + 4 Q_charged_in_tRNA_Gln_CAA_elongated + Q_charged_in_tRNA_Gln_CAG_elongated + 3 R_charged_in_tRNA_Arg_AGA_elongated + 2 R_charged_in_tRNA_Arg_CGA_elongated + R_charged_in_tRNA_Arg_CGG_elongated + 4 R_charged_in_tRNA_Arg_CGU_elongated + S_charged_in_tRNA_Ser_AGC_elongated + 2 S_charged_in_tRNA_Ser_AGU_elongated + 3 S_charged_in_tRNA_Ser_UCA_elongated + 2 S_charged_in_tRNA_Ser_UCG_elongated + 4 S_charged_in_tRNA_Ser_UCU_elongated + 6 T_charged_in_tRNA_Thr_ACA_elongated + 4 T_charged_in_tRNA_Thr_ACC_elongated + T_charged_in_tRNA_Thr_ACU_elongated + 3 V_charged_in_tRNA_Val_GUA_elongated + 3 V_charged_in_tRNA_Val_GUC_elongated + 4 V_charged_in_tRNA_Val_GUG_elongated + 10 V_charged_in_tRNA_Val_GUU_elongated + 4 Y_charged_in_tRNA_Tyr_UAU_elongated + TU1G1R_2098_llmg_1733_initiated => 222 H2O + TU1G1R_2098_llmg_1733_elongated | cytosol | - | ribosome_70S_c | -
R_translation_termination_TU1G1R_2098_llmg_1733 | H2O + GTP C10H12N5O14P3 + TU1G1R_2098_llmg_1733_elongated => H+ + Phosphate + GDP C10H12N5O11P2 + llmg_1733_nascent | cytosol | - | RFRrf_UAA_UAG_Enzyme_c | -
R_translation_elongation_TU1G1R_2100_llmg_1734 | 38 A_charged_in_tRNA_Ala_GCA_elongated + 10 A_charged_in_tRNA_Ala_GCC_elongated + 4 A_charged_in_tRNA_Ala_GCG_elongated + 17 A_charged_in_tRNA_Ala_GCU_elongated + 14 D_charged_in_tRNA_Asp_GAC_elongated + 16 D_charged_in_tRNA_Asp_GAU_elongated + 35 E_charged_in_tRNA_Glu_GAA_elongated + E_charged_in_tRNA_Glu_GAG_elongated + 15 F_charged_in_tRNA_Phe_UUC_elongated + 15 F_charged_in_tRNA_Phe_UUU_elongated + 17 G_charged_in_tRNA_Gly_GGA_elongated + 5 G_charged_in_tRNA_Gly_GGC_elongated + 4 G_charged_in_tRNA_Gly_GGG_elongated + 31 G_charged_in_tRNA_Gly_GGU_elongated + 6 H_charged_in_tRNA_His_CAC_elongated + 14 H_charged_in_tRNA_His_CAU_elongated + I_charged_in_tRNA_Ile_AUA_elongated + 17 I_charged_in_tRNA_Ile_AUC_elongated + 25 I_charged_in_tRNA_Ile_AUU_elongated + 39 K_charged_in_tRNA_Lys_AAA_elongated + 8 K_charged_in_tRNA_Lys_AAG_elongated + 2 L_charged_in_tRNA_Leu_CUA_elongated + 2 L_charged_in_tRNA_Leu_CUC_elongated + L_charged_in_tRNA_Leu_CUG_elongated + 23 L_charged_in_tRNA_Leu_CUU_elongated + 7 L_charged_in_tRNA_Leu_UUA_elongated + 8 L_charged_in_tRNA_Leu_UUG_elongated + 19 charged_in_tRNA_Met_AUG_elongated + 7 N_charged_in_tRNA_Asn_AAC_elongated + 15 N_charged_in_tRNA_Asn_AAU_elongated + 15 P_charged_in_tRNA_Pro_CCA_elongated + 4 P_charged_in_tRNA_Pro_CCU_elongated + 21 Q_charged_in_tRNA_Gln_CAA_elongated + R_charged_in_tRNA_Arg_AGA_elongated + R_charged_in_tRNA_Arg_CGA_elongated + 2 R_charged_in_tRNA_Arg_CGC_elongated + 23 R_charged_in_tRNA_Arg_CGU_elongated + 3 S_charged_in_tRNA_Ser_AGC_elongated + 7 S_charged_in_tRNA_Ser_AGU_elongated + 22 S_charged_in_tRNA_Ser_UCA_elongated + S_charged_in_tRNA_Ser_UCG_elongated + 5 S_charged_in_tRNA_Ser_UCU_elongated + 25 T_charged_in_tRNA_Thr_ACA_elongated + 3 T_charged_in_tRNA_Thr_ACC_elongated + 3 T_charged_in_tRNA_Thr_ACG_elongated + 18 T_charged_in_tRNA_Thr_ACU_elongated + 9 V_charged_in_tRNA_Val_GUA_elongated + 9 V_charged_in_tRNA_Val_GUC_elongated + 3 V_charged_in_tRNA_Val_GUG_elongated + 32 V_charged_in_tRNA_Val_GUU_elongated + 21 W_charged_in_tRNA_Trp_UGG_elongated + 9 Y_charged_in_tRNA_Tyr_UAC_elongated + 13 Y_charged_in_tRNA_Tyr_UAU_elongated + TU1G1R_2100_llmg_1734_initiated => 666 H2O + TU1G1R_2100_llmg_1734_elongated | cytosol | - | ribosome_70S_c | -
R_translation_termination_TU1G1R_2100_llmg_1734 | H2O + GTP C10H12N5O14P3 + TU1G1R_2100_llmg_1734_elongated => H+ + Phosphate + GDP C10H12N5O11P2 + llmg_1734_nascent | cytosol | - | RFRrf_UAA_UAG_Enzyme_c | -
R_translation_elongation_TU1G1R_2114_llmg_1741 | 23 A_charged_in_tRNA_Ala_GCA_elongated + 5 A_charged_in_tRNA_Ala_GCC_elongated + 8 A_charged_in_tRNA_Ala_GCG_elongated + 41 A_charged_in_tRNA_Ala_GCU_elongated + 18 D_charged_in_tRNA_Asp_GAC_elongated + 28 D_charged_in_tRNA_Asp_GAU_elongated + 76 E_charged_in_tRNA_Glu_GAA_elongated + 6 E_charged_in_tRNA_Glu_GAG_elongated + 7 F_charged_in_tRNA_Phe_UUC_elongated + 23 F_charged_in_tRNA_Phe_UUU_elongated + 22 G_charged_in_tRNA_Gly_GGA_elongated + 8 G_charged_in_tRNA_Gly_GGC_elongated + 9 G_charged_in_tRNA_Gly_GGG_elongated + 18 G_charged_in_tRNA_Gly_GGU_elongated + 4 H_charged_in_tRNA_His_CAC_elongated + 12 H_charged_in_tRNA_His_CAU_elongated + 2 I_charged_in_tRNA_Ile_AUA_elongated + 5 I_charged_in_tRNA_Ile_AUC_elongated + 34 I_charged_in_tRNA_Ile_AUU_elongated + 56 K_charged_in_tRNA_Lys_AAA_elongated + 4 K_charged_in_tRNA_Lys_AAG_elongated + 3 L_charged_in_tRNA_Leu_CUA_elongated + 6 L_charged_in_tRNA_Leu_CUC_elongated + 28 L_charged_in_tRNA_Leu_CUU_elongated + 20 L_charged_in_tRNA_Leu_UUA_elongated + 14 L_charged_in_tRNA_Leu_UUG_elongated + 17 charged_in_tRNA_Met_AUG_elongated + 8 N_charged_in_tRNA_Asn_AAC_elongated + 31 N_charged_in_tRNA_Asn_AAU_elongated + 24 P_charged_in_tRNA_Pro_CCA_elongated + P_charged_in_tRNA_Pro_CCC_elongated + 2 P_charged_in_tRNA_Pro_CCG_elongated + 14 P_charged_in_tRNA_Pro_CCU_elongated + 17 Q_charged_in_tRNA_Gln_CAA_elongated + Q_charged_in_tRNA_Gln_CAG_elongated + 2 R_charged_in_tRNA_Arg_CGA_elongated + 8 R_charged_in_tRNA_Arg_CGC_elongated + R_charged_in_tRNA_Arg_CGG_elongated + 24 R_charged_in_tRNA_Arg_CGU_elongated + 5 S_charged_in_tRNA_Ser_AGC_elongated + 4 S_charged_in_tRNA_Ser_AGU_elongated + 12 S_charged_in_tRNA_Ser_UCA_elongated + S_charged_in_tRNA_Ser_UCC_elongated + 11 S_charged_in_tRNA_Ser_UCU_elongated + 18 T_charged_in_tRNA_Thr_ACA_elongated + 5 T_charged_in_tRNA_Thr_ACC_elongated + 3 T_charged_in_tRNA_Thr_ACG_elongated + 18 T_charged_in_tRNA_Thr_ACU_elongated + 7 V_charged_in_tRNA_Val_GUA_elongated + 5 V_charged_in_tRNA_Val_GUC_elongated + 7 V_charged_in_tRNA_Val_GUG_elongated + 43 V_charged_in_tRNA_Val_GUU_elongated + 23 W_charged_in_tRNA_Trp_UGG_elongated + 12 Y_charged_in_tRNA_Tyr_UAC_elongated + 24 Y_charged_in_tRNA_Tyr_UAU_elongated + TU1G1R_2114_llmg_1741_initiated => 828 H2O + TU1G1R_2114_llmg_1741_elongated | cytosol | - | ribosome_70S_c | -
R_translation_termination_TU1G1R_2114_llmg_1741 | H2O + GTP C10H12N5O14P3 + TU1G1R_2114_llmg_1741_elongated => H+ + Phosphate + GDP C10H12N5O11P2 + llmg_1741_nascent | cytosol | - | RFRrf_UAA_UAG_Enzyme_c | -
R_translation_elongation_TU1G1R_2130_llmg_1755 | 3 A_charged_in_tRNA_Ala_GCA_elongated + 7 A_charged_in_tRNA_Ala_GCC_elongated + 4 A_charged_in_tRNA_Ala_GCG_elongated + 9 A_charged_in_tRNA_Ala_GCU_elongated + 5 D_charged_in_tRNA_Asp_GAC_elongated + 12 D_charged_in_tRNA_Asp_GAU_elongated + 16 E_charged_in_tRNA_Glu_GAA_elongated + 5 E_charged_in_tRNA_Glu_GAG_elongated + 7 F_charged_in_tRNA_Phe_UUU_elongated + 8 G_charged_in_tRNA_Gly_GGA_elongated + 7 G_charged_in_tRNA_Gly_GGC_elongated + 3 G_charged_in_tRNA_Gly_GGG_elongated + 10 G_charged_in_tRNA_Gly_GGU_elongated + H_charged_in_tRNA_His_CAC_elongated + 3 H_charged_in_tRNA_His_CAU_elongated + 2 I_charged_in_tRNA_Ile_AUA_elongated + 4 I_charged_in_tRNA_Ile_AUC_elongated + 23 I_charged_in_tRNA_Ile_AUU_elongated + 20 K_charged_in_tRNA_Lys_AAA_elongated + 3 K_charged_in_tRNA_Lys_AAG_elongated + 2 L_charged_in_tRNA_Leu_CUA_elongated + L_charged_in_tRNA_Leu_CUC_elongated + 3 L_charged_in_tRNA_Leu_CUG_elongated + 3 L_charged_in_tRNA_Leu_CUU_elongated + 15 L_charged_in_tRNA_Leu_UUA_elongated + 9 L_charged_in_tRNA_Leu_UUG_elongated + 4 charged_in_tRNA_Met_AUG_elongated + N_charged_in_tRNA_Asn_AAC_elongated + 10 N_charged_in_tRNA_Asn_AAU_elongated + P_charged_in_tRNA_Pro_CCA_elongated + P_charged_in_tRNA_Pro_CCC_elongated + P_charged_in_tRNA_Pro_CCG_elongated + 4 P_charged_in_tRNA_Pro_CCU_elongated + 10 Q_charged_in_tRNA_Gln_CAA_elongated + 2 Q_charged_in_tRNA_Gln_CAG_elongated + R_charged_in_tRNA_Arg_AGA_elongated + R_charged_in_tRNA_Arg_CGA_elongated + R_charged_in_tRNA_Arg_CGC_elongated + 5 R_charged_in_tRNA_Arg_CGU_elongated + 2 S_charged_in_tRNA_Ser_AGC_elongated + 5 S_charged_in_tRNA_Ser_AGU_elongated + 3 S_charged_in_tRNA_Ser_UCA_elongated + S_charged_in_tRNA_Ser_UCG_elongated + S_charged_in_tRNA_Ser_UCU_elongated + 6 T_charged_in_tRNA_Thr_ACA_elongated + 3 T_charged_in_tRNA_Thr_ACC_elongated + 3 T_charged_in_tRNA_Thr_ACG_elongated + 3 T_charged_in_tRNA_Thr_ACU_elongated + 2 V_charged_in_tRNA_Val_GUA_elongated + 3 V_charged_in_tRNA_Val_GUC_elongated + 3 V_charged_in_tRNA_Val_GUG_elongated + 12 V_charged_in_tRNA_Val_GUU_elongated + 8 Y_charged_in_tRNA_Tyr_UAU_elongated + TU1G1R_2130_llmg_1755_initiated => 282 H2O + TU1G1R_2130_llmg_1755_elongated | cytosol | - | ribosome_70S_c | -
R_translation_termination_TU1G1R_2130_llmg_1755 | H2O + GTP C10H12N5O14P3 + TU1G1R_2130_llmg_1755_elongated => H+ + Phosphate + GDP C10H12N5O11P2 + llmg_1755_nascent | cytosol | - | RFRrf_UGA_Enzyme_c | -
R_translation_elongation_TU1G1R_2154_llmg_1776 | 11 A_charged_in_tRNA_Ala_GCA_elongated + 5 A_charged_in_tRNA_Ala_GCC_elongated + 5 A_charged_in_tRNA_Ala_GCG_elongated + 15 A_charged_in_tRNA_Ala_GCU_elongated + 4 D_charged_in_tRNA_Asp_GAC_elongated + 17 D_charged_in_tRNA_Asp_GAU_elongated + 26 E_charged_in_tRNA_Glu_GAA_elongated + 2 E_charged_in_tRNA_Glu_GAG_elongated + F_charged_in_tRNA_Phe_UUC_elongated + 12 F_charged_in_tRNA_Phe_UUU_elongated + 14 G_charged_in_tRNA_Gly_GGA_elongated + 3 G_charged_in_tRNA_Gly_GGC_elongated + 6 G_charged_in_tRNA_Gly_GGG_elongated + 9 G_charged_in_tRNA_Gly_GGU_elongated + 11 H_charged_in_tRNA_His_CAU_elongated + I_charged_in_tRNA_Ile_AUA_elongated + 2 I_charged_in_tRNA_Ile_AUC_elongated + 26 I_charged_in_tRNA_Ile_AUU_elongated + 23 K_charged_in_tRNA_Lys_AAA_elongated + 4 K_charged_in_tRNA_Lys_AAG_elongated + 5 L_charged_in_tRNA_Leu_CUA_elongated + L_charged_in_tRNA_Leu_CUC_elongated + 3 L_charged_in_tRNA_Leu_CUG_elongated + 10 L_charged_in_tRNA_Leu_CUU_elongated + 16 L_charged_in_tRNA_Leu_UUA_elongated + 8 L_charged_in_tRNA_Leu_UUG_elongated + 5 charged_in_tRNA_Met_AUG_elongated + 2 N_charged_in_tRNA_Asn_AAC_elongated + 9 N_charged_in_tRNA_Asn_AAU_elongated + 6 P_charged_in_tRNA_Pro_CCA_elongated + 3 P_charged_in_tRNA_Pro_CCG_elongated + 3 P_charged_in_tRNA_Pro_CCU_elongated + 11 Q_charged_in_tRNA_Gln_CAA_elongated + R_charged_in_tRNA_Arg_AGA_elongated + R_charged_in_tRNA_Arg_CGG_elongated + 5 R_charged_in_tRNA_Arg_CGU_elongated + 4 S_charged_in_tRNA_Ser_AGC_elongated + 3 S_charged_in_tRNA_Ser_AGU_elongated + 13 S_charged_in_tRNA_Ser_UCA_elongated + S_charged_in_tRNA_Ser_UCC_elongated + 2 S_charged_in_tRNA_Ser_UCG_elongated + 7 S_charged_in_tRNA_Ser_UCU_elongated + 11 T_charged_in_tRNA_Thr_ACA_elongated + 2 T_charged_in_tRNA_Thr_ACC_elongated + 6 T_charged_in_tRNA_Thr_ACG_elongated + 6 T_charged_in_tRNA_Thr_ACU_elongated + 4 V_charged_in_tRNA_Val_GUA_elongated + 2 V_charged_in_tRNA_Val_GUC_elongated + 6 V_charged_in_tRNA_Val_GUG_elongated + 13 V_charged_in_tRNA_Val_GUU_elongated + W_charged_in_tRNA_Trp_UGG_elongated + Y_charged_in_tRNA_Tyr_UAC_elongated + 11 Y_charged_in_tRNA_Tyr_UAU_elongated + TU1G1R_2154_llmg_1776_initiated => 379 H2O + TU1G1R_2154_llmg_1776_elongated | cytosol | - | ribosome_70S_c | -
R_translation_termination_TU1G1R_2154_llmg_1776 | H2O + GTP C10H12N5O14P3 + TU1G1R_2154_llmg_1776_elongated => H+ + Phosphate + GDP C10H12N5O11P2 + llmg_1776_nascent | cytosol | - | RFRrf_UAA_UAG_Enzyme_c | -
R_translation_elongation_TU1G1R_2156_llmg_1777 | 8 A_charged_in_tRNA_Ala_GCA_elongated + 2 A_charged_in_tRNA_Ala_GCC_elongated + 5 A_charged_in_tRNA_Ala_GCG_elongated + 14 A_charged_in_tRNA_Ala_GCU_elongated + 5 D_charged_in_tRNA_Asp_GAC_elongated + 8 D_charged_in_tRNA_Asp_GAU_elongated + 25 E_charged_in_tRNA_Glu_GAA_elongated + 2 E_charged_in_tRNA_Glu_GAG_elongated + 4 F_charged_in_tRNA_Phe_UUC_elongated + 6 F_charged_in_tRNA_Phe_UUU_elongated + 9 G_charged_in_tRNA_Gly_GGA_elongated + 2 G_charged_in_tRNA_Gly_GGC_elongated + 11 G_charged_in_tRNA_Gly_GGU_elongated + H_charged_in_tRNA_His_CAC_elongated + H_charged_in_tRNA_His_CAU_elongated + 2 I_charged_in_tRNA_Ile_AUA_elongated + 2 I_charged_in_tRNA_Ile_AUC_elongated + 20 I_charged_in_tRNA_Ile_AUU_elongated + 11 K_charged_in_tRNA_Lys_AAA_elongated + K_charged_in_tRNA_Lys_AAG_elongated + L_charged_in_tRNA_Leu_CUC_elongated + 6 L_charged_in_tRNA_Leu_CUG_elongated + 9 L_charged_in_tRNA_Leu_CUU_elongated + 8 L_charged_in_tRNA_Leu_UUA_elongated + 4 L_charged_in_tRNA_Leu_UUG_elongated + 4 charged_in_tRNA_Met_AUG_elongated + 2 N_charged_in_tRNA_Asn_AAC_elongated + 12 N_charged_in_tRNA_Asn_AAU_elongated + 5 P_charged_in_tRNA_Pro_CCA_elongated + 2 P_charged_in_tRNA_Pro_CCG_elongated + 8 Q_charged_in_tRNA_Gln_CAA_elongated + Q_charged_in_tRNA_Gln_CAG_elongated + 7 R_charged_in_tRNA_Arg_AGA_elongated + R_charged_in_tRNA_Arg_CGA_elongated + 2 R_charged_in_tRNA_Arg_CGC_elongated + 7 R_charged_in_tRNA_Arg_CGU_elongated + S_charged_in_tRNA_Ser_AGU_elongated + 7 S_charged_in_tRNA_Ser_UCA_elongated + S_charged_in_tRNA_Ser_UCG_elongated + 4 S_charged_in_tRNA_Ser_UCU_elongated + 8 T_charged_in_tRNA_Thr_ACA_elongated + T_charged_in_tRNA_Thr_ACC_elongated + 2 T_charged_in_tRNA_Thr_ACG_elongated + 2 T_charged_in_tRNA_Thr_ACU_elongated + 2 V_charged_in_tRNA_Val_GUA_elongated + 2 V_charged_in_tRNA_Val_GUC_elongated + V_charged_in_tRNA_Val_GUG_elongated + 7 V_charged_in_tRNA_Val_GUU_elongated + W_charged_in_tRNA_Trp_UGG_elongated + Y_charged_in_tRNA_Tyr_UAC_elongated + 5 Y_charged_in_tRNA_Tyr_UAU_elongated + TU1G1R_2156_llmg_1777_initiated => 263 H2O + TU1G1R_2156_llmg_1777_elongated | cytosol | - | ribosome_70S_c | -
R_translation_termination_TU1G1R_2156_llmg_1777 | H2O + GTP C10H12N5O14P3 + TU1G1R_2156_llmg_1777_elongated => H+ + Phosphate + GDP C10H12N5O11P2 + llmg_1777_nascent | cytosol | - | RFRrf_UAA_UAG_Enzyme_c | -
R_translation_elongation_TU1G1R_2158_llmg_1781 | 4 A_charged_in_tRNA_Ala_GCA_elongated + A_charged_in_tRNA_Ala_GCC_elongated + 4 A_charged_in_tRNA_Ala_GCG_elongated + 6 A_charged_in_tRNA_Ala_GCU_elongated + D_charged_in_tRNA_Asp_GAC_elongated + 5 D_charged_in_tRNA_Asp_GAU_elongated + 10 E_charged_in_tRNA_Glu_GAA_elongated + 2 E_charged_in_tRNA_Glu_GAG_elongated + F_charged_in_tRNA_Phe_UUC_elongated + 6 F_charged_in_tRNA_Phe_UUU_elongated + 6 G_charged_in_tRNA_Gly_GGA_elongated + 2 G_charged_in_tRNA_Gly_GGG_elongated + 2 G_charged_in_tRNA_Gly_GGU_elongated + 3 H_charged_in_tRNA_His_CAU_elongated + I_charged_in_tRNA_Ile_AUC_elongated + 9 I_charged_in_tRNA_Ile_AUU_elongated + 11 K_charged_in_tRNA_Lys_AAA_elongated + K_charged_in_tRNA_Lys_AAG_elongated + L_charged_in_tRNA_Leu_CUA_elongated + L_charged_in_tRNA_Leu_CUC_elongated + L_charged_in_tRNA_Leu_CUU_elongated + 5 L_charged_in_tRNA_Leu_UUA_elongated + 5 L_charged_in_tRNA_Leu_UUG_elongated + 4 charged_in_tRNA_Met_AUG_elongated + 2 N_charged_in_tRNA_Asn_AAC_elongated + 4 N_charged_in_tRNA_Asn_AAU_elongated + 5 P_charged_in_tRNA_Pro_CCA_elongated + P_charged_in_tRNA_Pro_CCC_elongated + 2 P_charged_in_tRNA_Pro_CCU_elongated + 4 Q_charged_in_tRNA_Gln_CAA_elongated + 5 R_charged_in_tRNA_Arg_CGU_elongated + S_charged_in_tRNA_Ser_UCU_elongated + T_charged_in_tRNA_Thr_ACA_elongated + T_charged_in_tRNA_Thr_ACG_elongated + 6 T_charged_in_tRNA_Thr_ACU_elongated + 3 V_charged_in_tRNA_Val_GUA_elongated + 3 V_charged_in_tRNA_Val_GUC_elongated + 2 V_charged_in_tRNA_Val_GUG_elongated + 7 V_charged_in_tRNA_Val_GUU_elongated + Y_charged_in_tRNA_Tyr_UAC_elongated + 3 Y_charged_in_tRNA_Tyr_UAU_elongated + TU1G1R_2158_llmg_1781_initiated => 143 H2O + TU1G1R_2158_llmg_1781_elongated | cytosol | - | ribosome_70S_c | -
R_translation_termination_TU1G1R_2158_llmg_1781 | H2O + GTP C10H12N5O14P3 + TU1G1R_2158_llmg_1781_elongated => H+ + Phosphate + GDP C10H12N5O11P2 + llmg_1781_nascent | cytosol | - | RFRrf_UAA_UAG_Enzyme_c | -
R_translation_elongation_TU1G1R_2160_llmg_1786 | 2 A_charged_in_tRNA_Ala_GCA_elongated + 2 A_charged_in_tRNA_Ala_GCU_elongated + 6 D_charged_in_tRNA_Asp_GAC_elongated + 5 D_charged_in_tRNA_Asp_GAU_elongated + 12 E_charged_in_tRNA_Glu_GAA_elongated + E_charged_in_tRNA_Glu_GAG_elongated + 2 F_charged_in_tRNA_Phe_UUC_elongated + 2 F_charged_in_tRNA_Phe_UUU_elongated + G_charged_in_tRNA_Gly_GGU_elongated + 4 I_charged_in_tRNA_Ile_AUC_elongated + I_charged_in_tRNA_Ile_AUU_elongated + 6 K_charged_in_tRNA_Lys_AAA_elongated + 4 L_charged_in_tRNA_Leu_CUC_elongated + 2 L_charged_in_tRNA_Leu_CUU_elongated + charged_in_tRNA_Met_AUG_elongated + 2 N_charged_in_tRNA_Asn_AAC_elongated + N_charged_in_tRNA_Asn_AAU_elongated + 2 Q_charged_in_tRNA_Gln_CAA_elongated + 2 S_charged_in_tRNA_Ser_UCA_elongated + 3 T_charged_in_tRNA_Thr_ACA_elongated + T_charged_in_tRNA_Thr_ACU_elongated + 4 V_charged_in_tRNA_Val_GUA_elongated + 5 V_charged_in_tRNA_Val_GUU_elongated + Y_charged_in_tRNA_Tyr_UAC_elongated + TU1G1R_2160_llmg_1786_initiated => 72 H2O + TU1G1R_2160_llmg_1786_elongated | cytosol | - | ribosome_70S_c | -
R_translation_termination_TU1G1R_2160_llmg_1786 | H2O + GTP C10H12N5O14P3 + TU1G1R_2160_llmg_1786_elongated => H+ + Phosphate + GDP C10H12N5O11P2 + llmg_1786_nascent | cytosol | - | RFRrf_UAA_UAG_Enzyme_c | -
R_translation_elongation_TU1G1R_2166_llmg_1791 | 4 A_charged_in_tRNA_Ala_GCA_elongated + A_charged_in_tRNA_Ala_GCC_elongated + A_charged_in_tRNA_Ala_GCG_elongated + 3 A_charged_in_tRNA_Ala_GCU_elongated + 3 D_charged_in_tRNA_Asp_GAC_elongated + 8 D_charged_in_tRNA_Asp_GAU_elongated + 6 E_charged_in_tRNA_Glu_GAA_elongated + 2 E_charged_in_tRNA_Glu_GAG_elongated + F_charged_in_tRNA_Phe_UUC_elongated + 3 F_charged_in_tRNA_Phe_UUU_elongated + 2 G_charged_in_tRNA_Gly_GGA_elongated + G_charged_in_tRNA_Gly_GGC_elongated + G_charged_in_tRNA_Gly_GGG_elongated + G_charged_in_tRNA_Gly_GGU_elongated + I_charged_in_tRNA_Ile_AUC_elongated + 6 I_charged_in_tRNA_Ile_AUU_elongated + 10 K_charged_in_tRNA_Lys_AAA_elongated + 2 L_charged_in_tRNA_Leu_CUC_elongated + 2 L_charged_in_tRNA_Leu_CUU_elongated + 3 L_charged_in_tRNA_Leu_UUA_elongated + 6 L_charged_in_tRNA_Leu_UUG_elongated + charged_in_tRNA_Met_AUG_elongated + 2 N_charged_in_tRNA_Asn_AAC_elongated + 5 N_charged_in_tRNA_Asn_AAU_elongated + 2 P_charged_in_tRNA_Pro_CCA_elongated + 4 Q_charged_in_tRNA_Gln_CAA_elongated + R_charged_in_tRNA_Arg_CGA_elongated + 3 R_charged_in_tRNA_Arg_CGC_elongated + 4 R_charged_in_tRNA_Arg_CGU_elongated + S_charged_in_tRNA_Ser_AGC_elongated + 3 S_charged_in_tRNA_Ser_AGU_elongated + 3 S_charged_in_tRNA_Ser_UCA_elongated + 3 S_charged_in_tRNA_Ser_UCU_elongated + T_charged_in_tRNA_Thr_ACA_elongated + 6 T_charged_in_tRNA_Thr_ACU_elongated + 2 V_charged_in_tRNA_Val_GUA_elongated + V_charged_in_tRNA_Val_GUC_elongated + 5 V_charged_in_tRNA_Val_GUU_elongated + 4 Y_charged_in_tRNA_Tyr_UAU_elongated + TU1G1R_2166_llmg_1791_initiated => 118 H2O + TU1G1R_2166_llmg_1791_elongated | cytosol | - | ribosome_70S_c | -
R_translation_termination_TU1G1R_2166_llmg_1791 | H2O + GTP C10H12N5O14P3 + TU1G1R_2166_llmg_1791_elongated => H+ + Phosphate + GDP C10H12N5O11P2 + llmg_1791_nascent | cytosol | - | RFRrf_UAA_UAG_Enzyme_c | -